Histidine Metabolism in an organism that the file does not name
Subsystem of combine_halo_meta100_iML1515_gap_fill_with_core_biomass_without_missing_genes (Halo-GEM), a genome-scale metabolic model of an organism that the file does not name. It holds 8 reactions and 8 genes.

1. Phosphoribosylpyrophosphate synthetase (PRPPS), EC 2.7.6.1
   ATP + Alpha-D-Ribose 5-phosphate <-> AMP + H+ + 5-phospho-alpha-D-ribose 1-diphosphate  (cytosol)
   Genes: g3159

2. ATP phosphoribosyltransferase (ATPPRT), EC 2.4.2.17
   ATP + 5-phospho-alpha-D-ribose 1-diphosphate -> 1-(5-phospho-beta-D-ribosyl)-ATP + diphosphate  (cytosol)
   Genes: g0382

3. 1-(5-phosphoribosyl)-5-[(5-phosphoribosylamino)methylideneamino)imidazole-4-carboxamide isomerase (PRIBFAICARPISOM-RXN), EC 5.3.1.16
   1-(5-phospho-beta-D-ribosyl)-5-[(5-phosphoribosylamino)methylideneamino]imidazole-4-carboxamide <-> phosphoribulosylformimino-AICAR-phosphate  (cytosol)
   Genes: g1267

4. Imidazole-glycerol-3-phosphate synthase (GLUTAMIDOTRANS-RXN), EC 2.4.2.-, 4.1.3.-
   L-glutamine + phosphoribulosylformimino-AICAR-phosphate -> 5-amino-1-(5-phospho-D-ribosyl)imidazole-4-carboxamide + D-erythro-imidazole-glycerol-phosphate + L-glutamate + H+  (cytosol)
   Genes: g1266 and g1268

5. Imidazoleglycerol-phosphate dehydratase (IMIDPHOSDEHYD-RXN), EC 4.2.1.19
   D-erythro-imidazole-glycerol-phosphate -> imidazole acetol-phosphate + H2O  (cytosol)
   Genes: g1265

6. Histidinol-phosphate transaminase (HSTPT), EC 2.6.1.9
   L-glutamate + imidazole acetol-phosphate -> 2-oxoglutarate + L-Histidinol phosphate  (cytosol)
   Genes: g1277

7. Histidinol-phosphatase (HISTP), EC 3.1.3.15
   L-Histidinol phosphate + H2O -> histidinol + phosphate  (cytosol)
   Genes: g1265

8. Histidinol dehydrogenase (HISTD), EC 1.1.1.23
   histidinol + 2 NAD+ + H2O -> L-histidine + 2 NADH + 3 H+  (cytosol)
   Genes: g0381

Genes: g0382, g0381, g1265, g3159, g1267, g1277, g1266, g1268